Lactobacillus reuteri strain 601l (Tjmoutinho/Lactobacillus): Streptomycin biosynthesis
Organism: Limosilactobacillus reuteri
7 reactions and 8 genes.
The model file names no subsystems; reactions are grouped by the subsystem or pathway that their identifiers have in BiGG, VMH, KEGG or MetaCyc, so a group may be only a fragment of its pathway.

- Glucose-1-phosphate + TTP ⇌ PPi + dTDPglucose in the cytosol. dTTP:alpha-D-glucose-1-phosphate thymidylyltransferase (EC 2.7.7.24), encoded by 1598_._321_._peg_._1487.
- dTDPglucose → H2O + dTDP-4-oxo-6-deoxy-D-glucose in the cytosol. dTDPglucose 4,6-hydro-lyase (EC 4.2.1.46), encoded by 1598_._321_._peg_._1489.
- dTDP-4-oxo-6-deoxy-D-glucose ⇌ dTDP-4-oxo-L-rhamnose in the cytosol. dTDP-4-dehydro-6-deoxy-D-glucose 3,5-epimerase (EC 5.1.3.13), encoded by 1598_._321_._peg_._1488.
- NADP + dTDP-rhamnose ⇌ NADPH + H+ + dTDP-4-oxo-L-rhamnose in the cytosol. dTDP-6-deoxy-L-mannose:NADP+ 4-oxidoreductase (EC 1.1.1.133), encoded by 1598_._321_._peg_._1490 or 1598_._321_._peg_._1490.
- H2O + Inositol 3-phosphate → Phosphate + L-Inositol in the cytosol. 1D-myo-Inositol 3-phosphate phosphohydrolase (EC 3.1.3.25), encoded by 1598_._321_._peg_._1187.
- ATP + Streptomycin ⇌ ADP + Streptomycin 6-phosphate in the cytosol. ATP:streptomycin 6-phosphotransferase (EC 2.7.1.72), encoded by 1598_._321_._peg_._376 or 1598_._321_._peg_._752.
- ATP + D-Glucose ⇌ ADP + H+ + D-glucose-6-phosphate in the cytosol. ATP:D-glucose 6-phosphotransferase (EC 2.7.1.1, 2.7.1.2), encoded by 1598_._321_._peg_._862.